A KEGG organism pathway
Organism: Escherichia coli O18:K1 PMV-1 (ExPEC) (Prokaryotes > Bacteria > Enterobacteria > Escherichia)
Derived from the reference map by orthology, which does not show that the pathway is active here.

Reaction sequence 1:
(1) Acetyl-CoA + Oxaloacetate <=> Citrate. Citrate + CoA <=> Acetyl-CoA + H2O + Oxaloacetate (R00351, EC 2.3.3.1, 2.3.3.5). Catalysed by citrate synthase: gltA (ECOPMV1_00723); 2-methylcitrate synthase: prpC (ECOPMV1_00339).
(2) Citrate <=> cis-Aconitate. Citrate <=> cis-Aconitate + H2O (R01325, EC 4.2.1.3). Catalysed by aconitate hydratase 2 / 2-methylisocitrate dehydratase: acnB (ECOPMV1_00124); aconitate hydratase A / 2-methylisocitrate dehydratase: acnA (ECOPMV1_01474).
(3) cis-Aconitate <=> Isocitrate. Isocitrate <=> cis-Aconitate + H2O (R01900, EC 4.2.1.3). Catalysed by aconitate hydratase 2 / 2-methylisocitrate dehydratase: acnB; aconitate hydratase A / 2-methylisocitrate dehydratase: acnA.
(4) Isocitrate => Glyoxylate. Isocitrate <=> Succinate + Glyoxylate (R00479, EC 4.1.3.1). Catalysed by isocitrate/methylisocitrate lyase: aceA (ECOPMV1_04387).
(5) Acetyl-CoA + Glyoxylate <=> (S)-Malate. (S)-Malate + CoA <=> Acetyl-CoA + H2O + Glyoxylate (R00472, EC 2.3.3.9). Catalysed by malate synthase: glcB_2 (ECOPMV1_03273), aceB (ECOPMV1_04386).
(6) (S)-Malate <=> Oxaloacetate. (S)-Malate + NAD+ <=> Oxaloacetate + NADH + H+ (R00342, EC 1.1.1.37). Catalysed by malate dehydrogenase: mdh (ECOPMV1_03540).

Further reactions:
  Acetyl-CoA => Acetoacetyl-CoA. 2 Acetyl-CoA <=> CoA + Acetoacetyl-CoA (R00238, EC 2.3.1.9). Catalysed by acetyl-CoA C-acetyltransferase: thlA_1 (ECOPMV1_02386), thlA_2 (ECOPMV1_03134).
  (R)-Methylmalonyl-CoA <=> Succinyl-CoA (R00833, EC 5.4.99.2). Catalysed by methylmalonyl-CoA mutase: scpA (ECOPMV1_03189).
  2-Phosphoglycolate => Glycolate. 2-Phosphoglycolate + H2O <=> Glycolate + Orthophosphate (R01334, EC 3.1.3.18). Catalysed by phosphoglycolate phosphatase: gph (ECOPMV1_03691).
  Glycolate + Oxygen <=> Glyoxylate + Hydrogen peroxide (R00475, EC 1.1.3.15). Catalysed by glycolate dehydrogenase FAD-linked subunit: ECOPMV1_03277; glycolate dehydrogenase FAD-binding subunit: ECOPMV1_03276; glycolate dehydrogenase iron-sulfur subunit: lutA_2 (ECOPMV1_03275).
  Hydrogen peroxide => Oxygen. 2 Hydrogen peroxide <=> Oxygen + 2 H2O (R00009, EC 1.11.1.6). Catalysed by catalase: katE (ECOPMV1_01830).
  Glycine => L-Serine. 5,10-Methylenetetrahydrofolate + Glycine + H2O <=> Tetrahydrofolate + L-Serine (R00945, EC 2.1.2.1). Catalysed by glycine hydroxymethyltransferase: glyA (ECOPMV1_02731).
  Hydroxypyruvate => D-Glycerate. D-Glycerate + NAD+ <=> Hydroxypyruvate + NADH + H+ (R01388, EC 1.1.1.81). Catalysed by glyoxylate/hydroxypyruvate/2-ketogluconate reductase: ghrB (ECOPMV1_03891); glyoxylate/hydroxypyruvate reductase: ghrA (ECOPMV1_01112).
  Hydroxypyruvate => D-Glycerate. D-Glycerate + NADP+ <=> Hydroxypyruvate + NADPH + H+ (R01392, EC 1.1.1.79, 1.1.1.81). Catalysed by glyoxylate/hydroxypyruvate/2-ketogluconate reductase: ghrB; glyoxylate/hydroxypyruvate reductase: ghrA.
  Glycine => Ammonia. Glycine + Tetrahydrofolate + NAD+ <=> 5,10-Methylenetetrahydrofolate + Ammonia + CO2 + NADH + H+ (R01221, EC 1.4.1.27). Catalysed by glycine cleavage system P protein (glycine dehydrogenase): gcvP (ECOPMV1_03174); dihydrolipoyl dehydrogenase: lpdA_1 (ECOPMV1_00122), lpd (ECOPMV1_04499); glycine cleavage system T protein (aminomethyltransferase): gcvT (ECOPMV1_03176); glycine cleavage system H protein: gcvH (ECOPMV1_03175).
  Glyoxylate => 2-Hydroxy-3-oxopropanoate. 2 Glyoxylate <=> 2-Hydroxy-3-oxopropanoate + CO2 (R00013, EC 4.1.1.47). Catalysed by tartronate-semialdehyde synthase: gcl_1 (ECOPMV1_00495), gcl_2 (ECOPMV1_04783).
  Formate <=> CO2. Formate + NAD+ <=> H+ + CO2 + NADH (R00519, EC 1.17.1.9). Catalysed by formate dehydrogenase iron-sulfur subunit: fdoH (ECOPMV1_04255); formate dehydrogenase subunit gamma: fdoI (ECOPMV1_04254).
  Oxalyl-CoA => Formyl-CoA. Oxalyl-CoA <=> Formyl-CoA + CO2 (R01908, EC 4.1.1.8). Catalysed by oxalyl-CoA decarboxylase: oxc (ECOPMV1_02577).
  Formyl-CoA => Oxalyl-CoA + Formate. Formyl-CoA + Oxalate <=> Formate + Oxalyl-CoA (R07290, EC 2.8.3.16). Catalysed by formyl-CoA transferase: frc_2 (ECOPMV1_02578).
  Glycolaldehyde <=> Glycolate. Glycolaldehyde + NAD+ + H2O <=> Glycolate + NADH + H+ (R01333, EC 1.2.1.21). Catalysed by lactaldehyde dehydrogenase / glycolaldehyde dehydrogenase: aldA (ECOPMV1_01563).
  Glycolate <=> Glyoxylate. Glycolate + NADP+ <=> Glyoxylate + NADPH + H+ (R00465, EC 1.1.1.79). Catalysed by glyoxylate/hydroxypyruvate/2-ketogluconate reductase: ghrB; glyoxylate/hydroxypyruvate reductase: ghrA.
  Glycolate => Glyoxylate. Glycolate + Acceptor <=> Glyoxylate + Reduced acceptor (R00476, EC 1.1.99.14). Catalysed by glycolate dehydrogenase FAD-linked subunit: ECOPMV1_03277; glycolate dehydrogenase FAD-binding subunit: ECOPMV1_03276; glycolate dehydrogenase iron-sulfur subunit: lutA_2.
  L-Glutamate => L-Glutamine. ATP + L-Glutamate + Ammonia <=> ADP + Orthophosphate + L-Glutamine (R00253, EC 6.3.1.2). Catalysed by glutamine synthetase: glnA (ECOPMV1_04233).
  Hydroxypyruvate <=> 2-Hydroxy-3-oxopropanoate (R01394, EC 5.3.1.22). Catalysed by hydroxypyruvate isomerase: hyi_1 (ECOPMV1_00496), hyi_2 (ECOPMV1_04782).
  D-Glycerate <=> 2-Hydroxy-3-oxopropanoate. D-Glycerate + NAD+ <=> 2-Hydroxy-3-oxopropanoate + NADH + H+ (R01745, EC 1.1.1.60). Catalysed by 2-hydroxy-3-oxopropionate reductase: garR_1 (ECOPMV1_00497), garR_3 (ECOPMV1_03435), garR_5 (ECOPMV1_04781).
  D-Glycerate <=> 2-Hydroxy-3-oxopropanoate. D-Glycerate + NADP+ <=> 2-Hydroxy-3-oxopropanoate + NADPH + H+ (R01747, EC 1.1.1.60). Catalysed by 2-hydroxy-3-oxopropionate reductase: garR_1, garR_3, garR_5.
  D-Glycerate => 2-Phospho-D-glycerate. D-Glycerate + ATP <=> 2-Phospho-D-glycerate + ADP (R08572, EC 2.7.1.165). Catalysed by glycerate 2-kinase: glxK_1 (ECOPMV1_00501), glxK_2 (ECOPMV1_03434).
  Acetate => Acetyl-CoA. ATP + Acetate + CoA <=> AMP + Diphosphate + Acetyl-CoA (R00235, EC 6.2.1.1). Catalysed by acetyl-CoA synthetase: acs (ECOPMV1_04522).
  (R,R)-Tartaric acid <=> Oxaloacetate. (R,R)-Tartaric acid <=> Oxaloacetate + H2O (R00339, EC 4.2.1.32). Catalysed by L(+)-tartrate dehydratase alpha subunit: ttdA_2 (ECOPMV1_03379); L(+)-tartrate dehydratase beta subunit: ttdB (ECOPMV1_03380).
  4-Hydroxy-2-oxoglutarate <=> Pyruvate + Glyoxylate (R00470, EC 4.1.3.42). Catalysed by 2-dehydro-3-deoxyphosphogluconate aldolase / (4S)-4-hydroxy-2-oxoglutarate aldolase: eda (ECOPMV1_01943).
  N-Formylderivatives => Formate. 10-Formyltetrahydrofolate + H2O <=> Formate + Tetrahydrofolate (R00944, EC 3.5.1.10). Catalysed by formyltetrahydrofolate deformylase: purU (ECOPMV1_01364).
  Ethylene glycol <=> Glycolaldehyde. Ethylene glycol + NAD+ <=> Glycolaldehyde + NADH + H+ (R01781, EC 1.1.1.77). Catalysed by lactaldehyde reductase: fucO (ECOPMV1_03056).

Name of this pathway: Glyoxylate and dicarboxylate metabolism - Escherichia coli O18:K1 PMV-1 (ExPEC)
KEGG pathway ecoi00630
Class: Metabolism > Carbohydrate metabolism

Modules complete in this genome:
  Glyoxylate cycle (M00012)
  Glycine cleavage system (M00621)
